1316413.3 (emmamglass/PATHGENN): Riboflavin metabolism
Organism: Streptococcus salivarius
4 reactions and 14 genes.
The model file names no subsystems; reactions are grouped by the subsystem or pathway that their identifiers have in BiGG, VMH, KEGG or MetaCyc, so a group may be only a fragment of its pathway.
The model names genes by KEGG entries, such as bcir:C2I06_06820. These are probably homologs, not this organism's own genes.

- 5-Amino-6--5-phosphoribitylaminouracil + H2O => 4--1-D-Ribitylamino-5-aminouracil + Phosphate in the cytosol. 5-amino-6-(5-phosphoribitylamino)uracil phosphatase (EC 3.1.3.-, 3.1.3.104), encoded by bcir:C2I06_06820 or exm:U719_03995 or tap:GZ22_16175 or erm:EYR00_04730 or vil:CFK37_10160 or ssah:HSISS4_00894 or cyo:CD187_15730 or stf:Ssal_01859 or baq:BACAU_0363 or ecas:ECBG_02940 or pof:GS400_19460 or jpo:G7058_09715.
- Riboflavin + ATP <=> FMN + ADP in the cytosol. ATP:riboflavin 5'-phosphotransferase (EC 2.7.1.26), encoded by sbr:SY1_23010 or ssah:HSISS4_00944.
- ATP + FMN => FAD + PPi in the cytosol. ATP:FMN adenylyltransferase (EC 2.7.7.2), encoded by sbr:SY1_23010 or ssah:HSISS4_00944.
- H2O + FMN => Phosphate + H+ + Riboflavin in the cytosol. Fmn Hydrolase (EC 3.1.3.-, 3.1.3.102, 3.1.3.2), encoded by erm:EYR00_04730 or ssah:HSISS4_00894 or cyo:CD187_15730 or jpo:G7058_09715.

Genes: bcir:C2I06_06820, exm:U719_03995, tap:GZ22_16175, erm:EYR00_04730, vil:CFK37_10160, ssah:HSISS4_00894, cyo:CD187_15730, stf:Ssal_01859, baq:BACAU_0363, ecas:ECBG_02940, pof:GS400_19460, jpo:G7058_09715, sbr:SY1_23010, ssah:HSISS4_00944